Citrate cycle (TCA cycle) in Rickettsia prowazekii str. Madrid E
Subsystem of 272947.5 (emmamglass/PATHGENN), a genome-scale metabolic model of Rickettsia prowazekii str. Madrid E. It holds 12 reactions and 15 genes.
The model file names no subsystems; reactions are grouped by the subsystem or pathway that their identifiers have in BiGG, VMH, KEGG or MetaCyc, so a group may be only a fragment of its pathway.
Gene identifiers with a prefix, such as rpr:RP376, appear to be sequence matches in KEGG and can belong to other species.

1. Malate Dehydrogenase (Nad), EC 1.1.1.299, 1.1.1.37
   NAD + L-Malate ⇌ NADH + Oxaloacetate + H+  (cytosol)
   Genes: rpr:RP376

2. Citrate Synthase, EC 2.3.3.1, 2.3.3.16, 2.3.3.3
   H2O + Acetyl-CoA + Oxaloacetate → CoA + H+ + Citrate  (cytosol)
   Genes: rpr:RP844

3. Aconitate Hydratase, EC 4.2.1.3, 4.2.1.4
   Citrate ⇌ H2O + cis-Aconitate  (cytosol)
   Genes: hyf:DTO96_101282 or rpr:RP799

4. Aconitate Hydratase, Cytoplasmic, Putative / Citrate Hydro-Lyase/Aconitase, Putative, EC 4.2.1.3
   cis-Aconitate + H2O ⇌ Isocitrate  (cytosol)
   Genes: hyf:DTO96_101282 or rpr:RP799

5. Isocitrate:Nadp+ Oxidoreductase, EC 1.1.1.42
   NADP + Isocitrate ⇌ NADPH + H+ + Oxalosuccinate  (cytosol)
   Genes: rpr:RP265

6. IDH (ambiguous), EC 1.1.1.42, 4.1.1.-
   Oxalosuccinate + H+ → CO2 + 2-Oxoglutarate  (cytosol)
   Genes: rpr:RP265

7. 2-Oxoglutarate Dehydrogenase E1 Component, Putative / Oxoglutarate Decarboxylase, Putative / Alpha-Ketoglutaric Dehydrogenase, Putative, EC 1.2.4.2
   2-Oxoglutarate + TPP + H+ → 3-Carboxy-1-hydroxypropyl-ThPP + CO2  (cytosol)
   Genes: rpr:RP180

8. 2-oxoglutarate dehydrogenase E1 component, putative / oxoglutarate decarboxylase, putative / alpha-ketoglutaric dehydrogenase, putative, EC 1.2.4.2
   3-Carboxy-1-hydroxypropyl-ThPP + Enzyme N6-(lipoyl)lysine ⇌ S-Succinyldihydrolipoamide-E + TPP  (cytosol)
   Genes: rpr:RP180

9. 2-oxoacid dehydrogenase family protein, EC 2.3.1.61
   Succinyl-CoA + Dihydrolipoamide-E ⇌ S-Succinyldihydrolipoamide-E + CoA  (cytosol)
   Genes: rpr:RP179

10. Complex_II, EC 1.3.5.1
   Succinate + Q ⇌ Fumarate + QH2  (cytosol)
   Genes: rpr:RP128 or rpr:RP127 or rpr:RP044 or rpr:RP126

11. Fumarate Hydratase, EC 4.2.1.2
   L-Malate ⇌ H2O + Fumarate  (cytosol)
   Genes: ots:OTBS_0570 or rpr:RP665

12. Succinate Thiokinase, EC 6.2.1.5
   ATP + CoA + Succinate ⇌ ADP + Phosphate + Succinyl-CoA  (cytosol)
   Genes: rpr:RP433 or rpr:RP432